ML_bin_5_pep (JianfengLiu1/Biohydrogen_GEMs_iMeta): Histidine metabolism
Organism: an organism or community that the file does not name
10 reactions and 10 genes.
The model file names no subsystems; reactions are grouped by the subsystem or pathway that their identifiers have in BiGG, VMH, KEGG or MetaCyc, so a group may be only a fragment of its pathway.

1. Phosphoribosylpyrophosphate synthetase, EC 2.7.6.1
   ATP + Alpha-D-Ribose 5-phosphate <=> AMP + H+ + 5-Phospho-alpha-D-ribose 1-diphosphate  (cytosol)
   Genes: ML_bin_5_GM000809

2. ATP phosphoribosyltransferase, EC 2.4.2.17
   ATP + 5-Phospho-alpha-D-ribose 1-diphosphate => Diphosphate + 1-(5-Phosphoribosyl)-ATP  (cytosol)

3. Phosphoribosyl-ATP pyrophosphatase, EC 3.6.1.31
   H2O + 1-(5-Phosphoribosyl)-ATP => H+ + Diphosphate + 1-(5-Phosphoribosyl)-AMP  (cytosol)
   Genes: ML_bin_5_GM001179

4. Phosphoribosyl-AMP cyclohydrolase, EC 3.5.4.19
   H2O + 1-(5-Phosphoribosyl)-AMP => 1-(5-Phosphoribosyl)-5-[(5-phosphoribosylamino)methylideneamino]imidazole-4-carboxamide  (cytosol)

5. 1-(5-phosphoribosyl)-5-[(5-phosphoribosylamino)methylideneamino)imidazole-4-carboxamide isomerase, EC 5.3.1.16
   1-(5-Phosphoribosyl)-5-[(5-phosphoribosylamino)methylideneamino]imidazole-4-carboxamide <=> 5-[(5-phospho-1-deoxyribulos-1-ylamino)methylideneamino]-1-(5-phosphoribosyl)imidazole-4-carboxamide  (cytosol)
   Genes: ML_bin_5_GM001610

6. Imidazole-glycerol-3-phosphate synthase, EC 2.4.2.-, 4.1.3.-
   L-Glutamine + 5-[(5-phospho-1-deoxyribulos-1-ylamino)methylideneamino]-1-(5-phosphoribosyl)imidazole-4-carboxamide => 5-Amino-1-(5-Phospho-D-ribosyl)imidazole-4-carboxamide + D-erythro-1-(Imidazol-4-yl)glycerol 3-phosphate + L-Glutamate + H+  (cytosol)
   Genes: ML_bin_5_GM001930 or ML_bin_5_GM001931 or (ML_bin_5_GM001930 and ML_bin_5_GM001931)

7. Imidazoleglycerol-phosphate dehydratase, EC 4.2.1.19
   D-erythro-1-(Imidazol-4-yl)glycerol 3-phosphate => H2O + 3-(Imidazol-4-yl)-2-oxopropyl phosphate  (cytosol)
   Genes: ML_bin_5_GM001609

8. Histidinol-phosphate transaminase, EC 2.6.1.9
   L-Glutamate + 3-(Imidazol-4-yl)-2-oxopropyl phosphate => 2-Oxoglutarate + L-Histidinol phosphate  (cytosol)
   Genes: ML_bin_5_GM000863 or ML_bin_5_GM001928

9. Histidinol-phosphatase, EC 3.1.3.15
   H2O + L-Histidinol phosphate => L-Histidinol + Phosphate  (cytosol)
   Genes: ML_bin_5_GM001983

10. Histidinol dehydrogenase, EC 1.1.1.23
   H2O + L-Histidinol + 2 NAD+ => 3 H+ + L-Histidine + 2 NADH  (cytosol)
   Genes: ML_bin_5_GM000862

Genes: ML_bin_5_GM000862, ML_bin_5_GM001983, ML_bin_5_GM000863, ML_bin_5_GM001928, ML_bin_5_GM001930, ML_bin_5_GM001931, ML_bin_5_GM001609, ML_bin_5_GM001179, ML_bin_5_GM001610, ML_bin_5_GM000809